One subsystem of 1358.1413 (emmamglass/ProbioticsAndWomensHealth), a genome-scale metabolic model of Lactococcus lactis: 4 reactions and 5 genes.
The model file names no subsystems; reactions are grouped by the subsystem or pathway that their identifiers have in BiGG, VMH, KEGG or MetaCyc, so a group may be only a fragment of its pathway.
Gene identifiers with a prefix, such as lld:P620_10070, appear to be sequence matches in KEGG and can belong to other species.

1. Biotin:CoA ligase (AMP-forming), EC 6.2.1.11, 6.3.4.10, 6.3.4.11
   BIOT + ATP → Biotinyl-5-AMP + PPi  (cytosol)
   Genes: lld:P620_10070 or wci:WS105_0555 or lld:P620_11065

2. Biotinyl-5'-AMP:apo-[carboxylase] ligase (AMP-forming), EC 6.3.4.10, 6.3.4.11, 6.3.4.15
   Apo-[carboxylase] + Biotinyl-5-AMP ⇌ Holo-[carboxylase] + AMP + 2 H+  (cytosol)
   Genes: lld:P620_10070 or wci:WS105_0555 or lld:P620_11065

3. S-Adenosyl-L-Methionine:Malonyl-Coa O-Methyltransferase, EC 2.1.1.197
   S-Adenosyl-L-methionine + Malonyl-CoA ⇌ Malonyl-CoA methyl ester + S-Adenosyl-homocysteine  (cytosol)
   Genes: vvl:VV93_v1c12430

4. 7,8-Diaminononanoate:carbon-dioxide cyclo-ligase, EC 6.3.3.3
   7-8-Diaminononanoate + ATP + CO2 → Dethiobiotin + ADP + Phosphate + 3 H+  (cytosol)
   Genes: sgl:SG1466

Genes: lld:P620_10070, wci:WS105_0555, lld:P620_11065, vvl:VV93_v1c12430, sgl:SG1466

Subsystem: Biotin metabolism